PC (cumbof/muODE): menaquinol-9 biosynthesis
Organism: an organism or community that the file does not name
3 reactions and 1 gene.

- S-Adenosyl-L-methionine + Demethylphylloquinone → H+ + S-Adenosyl-homocysteine + Vitamin K1 in the cytosol. rxn04674 (EC 2.1.1.163), encoded by CP102288_1_1533.
- S-Adenosyl-L-methionine + 2-Demethylmenaquinol 8 → H+ + S-Adenosyl-homocysteine + Menaquinol 8 in the cytosol. S-adenosylmethione:2-demthylmenaquinole methyltransferase (menaquinone 8) (EC 2.1.1.163), encoded by CP102288_1_1533.
- S-Adenosyl-L-methionine + 2-[(2E,6E,10E,14E,18E)-3,7,11,15,19,23-hexamethyltetracosa-2,6,10,14,18,22-hexaen-1-yl]naphthalene-1,4-diol → H+ + S-Adenosyl-homocysteine + Menaquinol6 in the cytosol. RXN-9220 (EC 2.1.1.163), encoded by CP102288_1_1533.